One subsystem of 159 (SBRG/bigg_models), a genome-scale metabolic model of an organism or community that the file does not name: 14 reactions and 20 genes.

reaction | equation | compartment | EC | gene rule | PMID
Fumarate reductase | Fumarate + 2-Demethylmenaquinol 8 => Succinate + 2-Demethylmenaquinone 8 | cytosol | 1.3.99.1 | SbBS512_E4683 and SbBS512_E4684 and SbBS512_E4685 and SbBS512_E4686 | -
Succinyl-CoA synthetase (ADP-forming) | ATP + Succinate + CoA <=> Succinyl-CoA + ADP + Phosphate | cytosol | 6.2.1.5 | SbBS512_E0647 and SbBS512_E0648 | -
Fumarase | H2O + Fumarate <=> L-Malate | cytosol | 4.2.1.2 | SbBS512_E1798 or SbBS512_E1798 or SbBS512_E1796 | -
Malate dehydrogenase | L-Malate + NAD+ <=> Oxaloacetate + H+ + NADH | cytosol | 1.1.1.299, 1.1.1.37 | SbBS512_E3540 | -
Citrate synthase | Oxaloacetate + H2O + Acetyl-CoA => CoA + H+ + Citrate | cytosol | 2.3.3.1, 2.3.3.16, 2.3.3.3 | SbBS512_E0638 | -
Aconitase (half-reaction A, Citrate hydro-lyase) | Citrate <=> cis-Aconitate + H2O | cytosol | 4.2.1.3 | SbBS512_E0111 | -
Aconitase (half-reaction B, Isocitrate hydro-lyase) | cis-Aconitate + H2O <=> Isocitrate | cytosol | 4.2.1.3 | SbBS512_E0111 | -
Isocitrate dehydrogenase (NADP) | Isocitrate + NADP+ <=> NADPH + CO2 + 2-Oxoglutarate | cytosol | 1.1.1.42 | SbBS512_E1315 | -
2-Oxogluterate dehydrogenase | 2-Oxoglutarate + CoA + NAD+ => Succinyl-CoA + CO2 + NADH | cytosol | 1.2.1.52, 1.2.4.2, 1.8.1.4 | SbBS512_E0109 and SbBS512_E0645 and SbBS512_E0646 | -
Citrate lyase | Citrate => Oxaloacetate + Acetate | cytosol | 4.1.3.6 | (SbBS512_E0529 and SbBS512_E0530 and SbBS512_E0531) and SbBS512_E0528 | -
Malate oxidase | L-Malate + O2 <=> Hydrogen peroxide + Oxaloacetate | cytosol | 1.1.5.4 | - | -
Malate dehydrogenase (ubiquinone 8 as acceptor) | L-Malate + Ubiquinone-8 => Ubiquinol-8 + Oxaloacetate | cytosol | - | SbBS512_E0730 | -
Malate dehydrogenase (menaquinone 8 as acceptor) | Menaquinone 8 + L-Malate => Oxaloacetate + Menaquinol 8 | cytosol | - | SbBS512_E0730 | -
Fumarate reductase | Fumarate + Menaquinol 8 => Succinate + Menaquinone 8 | cytosol | - | SbBS512_E4683 and SbBS512_E4684 and SbBS512_E4685 and SbBS512_E4686 | -

Genes: SbBS512_E0111, SbBS512_E0109, SbBS512_E0645, SbBS512_E0646, SbBS512_E0529, SbBS512_E0530, SbBS512_E0531, SbBS512_E0528, SbBS512_E0638, SbBS512_E4683, SbBS512_E4684, SbBS512_E4685, SbBS512_E4686, SbBS512_E1798, SbBS512_E1796, SbBS512_E1315, SbBS512_E3540, SbBS512_E0730, SbBS512_E0647, SbBS512_E0648

Subsystem: Citric Acid Cycle